AGORA2 Escherichia coli P0304777 1: Vitamin B6 metabolism
Organism: Escherichia coli P0304777 1
14 reactions and 14 genes.

1. Erythrose 4-phosphate dehydrogenase, EC 1.2.1.72
   D-Erythrose 4-phosphate + H2O + NAD+ ⇌ 4-Phospho-D-erythronate + 2 H+ + NADH  (cytosol)
   Genes: 1116163.3.1393.peg

2. Erythronate 4-phosphate (4per) dehydrogenase, EC 1.1.1.290
   4-Phospho-D-erythronate + NAD+ ⇌ H+ + NADH + 2-Oxo-3-hydroxy-4-phosphobutanoate  (cytosol)
   Genes: 1116163.3.2569_3.peg or 1116163.3.919_4.peg

3. O-Phospho-4-hydroxy-L-threonine:2-oxoglutarate aminotransferase, EC 2.6.1.52
   L-glutamate + 2-Oxo-3-hydroxy-4-phosphobutanoate ⇌ 2-Oxoglutarate + O-Phospho-4-hydroxy-L-threonine  (cytosol)
   Genes: 1116163.3.790.peg

4. 4-Hydroxy-L-threonine synthase, EC 4.2.3.1
   H2O + O-Phospho-4-hydroxy-L-threonine → 4-Hydroxy-L-threonine + phosphate  (cytosol)
   Genes: ECP03047771_RS24535

5. NAD-dependent threonine 4-phosphate dehydrogenase, EC 1.1.1.262
   NAD+ + O-Phospho-4-hydroxy-L-threonine ⇌ 2-Amino-3-oxo-4-phosphonooxybutyrate + H+ + NADH  (cytosol)
   Genes: 1116163.3.4927_6.peg

6. 4-hydroxythreonine-4-phosphate dehydrogenase, EC 1.1.1.262
   2-Amino-3-oxo-4-phosphonooxybutyrate + H+ → 3-Amino-2-oxopropyl phosphate + CO2  (cytosol)

7. pyridoxine 5-phosphate synthase, EC 2.6.99.2
   3-Amino-2-oxopropyl phosphate + 1-deoxy-D-xylulose 5-phosphate → 2 H2O + H+ + Pyridoxine 5-phosphate + phosphate  (cytosol)
   Genes: 1116163.3.2798.peg

8. Pyridoxine 5-Phosphate Oxidase, EC 1.4.3.5
   O2 + Pyridoxine 5-phosphate → Hydrogen peroxide + Pyridoxal 5-phosphate  (cytosol)
   Genes: 1116163.3.1818.peg

9. Pyridoxal 5-Phosphate Phosphatase, EC 3.1.3.74
   H2O + Pyridoxal 5-phosphate → phosphate + Pyridoxal  (cytosol)
   Genes: 1116163.3.1194_16.peg

10. Pyridoxal Kinase, EC 2.7.1.35
   ATP + Pyridoxal → ADP + H+ + Pyridoxal 5-phosphate  (cytosol)
   Genes: 1116163.3.1816_11.peg or 1116163.3.2652_11.peg

11. pyridoxine 5-phosphate oxidase (anaerboic, EC 1.4.3.5
   NAD+ + Pyridoxine 5-phosphate → H+ + NADH + Pyridoxal 5-phosphate  (cytosol)

12. Pyridoxamine Kinase, EC 2.7.1.35
   ATP + Pyridoxamine → ADP + H+ + Pyridoxamine 5-phosphate  (cytosol)
   Genes: ECP03047771_RS13355 or ECP03047771_RS09165

13. Pyridoxamine 5-Phosphate Oxidase, EC 1.4.3.5
   H2O + O2 + Pyridoxamine 5-phosphate → Hydrogen peroxide + Ammonium + Pyridoxal 5-phosphate  (cytosol)
   Genes: ECP03047771_RS09175

14. Pyridoxine Kinase, EC 2.7.1.35
   ATP + Pyridoxine → ADP + H+ + Pyridoxine 5-phosphate  (cytosol)
   Genes: ECP03047771_RS09165 or ECP03047771_RS13355

Genes: ECP03047771_RS24535, 1116163.3.1393.peg, 1116163.3.790.peg, 1116163.3.1818.peg, 1116163.3.2798.peg, 1116163.3.2569_3.peg, 1116163.3.919_4.peg, 1116163.3.4927_6.peg, ECP03047771_RS09175, ECP03047771_RS13355, ECP03047771_RS09165, 1116163.3.1816_11.peg, 1116163.3.2652_11.peg, 1116163.3.1194_16.peg